AGORA 1.03 Lactobacillus plantarum WCFS1: Thiamine metabolism
Organism: Lactobacillus plantarum WCFS1
8 reactions and 6 genes.

1. 4-amino-5-hydroxymethyl-2-methylpyrimidine synthetase (AHMMPS)
   5-amino-1-(5-phospho-D-ribosyl)imidazole + H2O => 4-Amino-5-hydroxymethyl-2-methylpyrimidine + glycolaldehyde + 0.5 O2 + phosphate  (cytosol)

2. hydroxymethylpyrimidine kinase (ATP) (HMPK1), EC 2.7.1.49
   4-Amino-5-hydroxymethyl-2-methylpyrimidine + ATP => 4-Amino-2-methyl-5-phosphomethylpyrimidine + ADP + H+  (cytosol)
   Genes: 220668.9.peg.92

3. phosphomethylpyrimidine kinase (PMPK), EC 2.7.4.7
   4-Amino-2-methyl-5-phosphomethylpyrimidine + ATP => 2-Methyl-4-amino-5-hydroxymethylpyrimidine diphosphate + ADP  (cytosol)
   Genes: 220668.9.peg.92

4. thiamine-phosphate diphosphorylase (TMPPP), EC 2.5.1.3
   2-Methyl-4-amino-5-hydroxymethylpyrimidine diphosphate + 4-Methyl-5-(2-phosphoethyl)-thiazole + H+ => Diphosphate + Thiamin monophosphate  (cytosol)
   Genes: 220668.9.peg.93

5. Thiamin Phosphatase (THMP), EC 3.1.3.2
   H2O + Thiamin monophosphate => phosphate + Thiamin  (cytosol)

6. Thiamin Pyrophosphokinase (Ec 2.7.6.2) (TMDPK)
   ATP + Thiamin => AMP + H+ + Thiamine diphosphate  (cytosol)
   Genes: 220668.9.peg.1370

7. hydroxyethylthiazole kinase (HETZK), EC 2.7.1.50
   4-Methyl-5-(2-hydroxyethyl)-thiazole + ATP => 4-Methyl-5-(2-phosphoethyl)-thiazole + ADP + H+  (cytosol)
   Genes: 220668.9.peg.91

8. thiazole phosphate synthesis (THZPSN)
   ATP + L-cysteine + 1-deoxy-D-xylulose 5-phosphate + L-tyrosine => 4-Hydroxy-benzyl alcohol + 4-Methyl-5-(2-phosphoethyl)-thiazole + L-alanine + AMP + CO2 + H2O + H+ + Diphosphate  (cytosol)
   Genes: 220668.9.peg.1612 and 220668.9.peg.1843

Genes: 220668.9.peg.91, 220668.9.peg.92, 220668.9.peg.1612, 220668.9.peg.1843, 220668.9.peg.1370, 220668.9.peg.93